One subsystem of Lactobacillus rhamnosus strain Lr140 (Tjmoutinho/Lactobacillus), a genome-scale metabolic model of Lacticaseibacillus rhamnosus: 9 reactions and 15 genes.
The model file names no subsystems; reactions are grouped by the subsystem or pathway that their identifiers have in BiGG, VMH, KEGG or MetaCyc, so a group may be only a fragment of its pathway.

- 2-Oxoglutarate + L-Tyrosine <=> L-Glutamate + p-hydroxyphenylpyruvate in the cytosol. L-Tyrosine:2-oxoglutarate aminotransferase (EC 2.6.1.1, 2.6.1.5, 2.6.1.57), encoded by (47715__SBML_DOT\SBML_DOT__peg_._2953 or 47715__SBML_DOT\SBML_DOT__peg_._3435 or 47715__SBML_DOT\SBML_DOT__peg_._876) or (47715__SBML_DOT\SBML_DOT__peg_._2796 or 47715__SBML_DOT\SBML_DOT__peg_._2835 or 47715__SBML_DOT\SBML_DOT__peg_._653) or (47715__SBML_DOT\SBML_DOT__peg_._1325 or 47715__SBML_DOT\SBML_DOT__peg_._1795 or 47715__SBML_DOT\SBML_DOT__peg_._2048 or 47715__SBML_DOT\SBML_DOT__peg_._3327).
- ATP + CoA + Succinylbenzoate => PPi + AMP + H+ + Succinylbenzoyl-CoA in the cytosol. O-Succinylbenzoate:CoA ligase (AMP-forming) (EC 6.2.1.26), encoded by 47715__SBML_DOT\SBML_DOT__peg_._1336 or 47715__SBML_DOT\SBML_DOT__peg_._287 or 47715__SBML_DOT\SBML_DOT__peg_._3011 or 47715__SBML_DOT\SBML_DOT__peg_._3012.
- H+ + Succinylbenzoyl-CoA => H2O + 1,4-Dihydroxy-2-naphthoyl-CoA in the cytosol. 4-(2-carboxyphenyl)-4-oxobutanoyl-CoA dehydratase (cyclizing) (EC 4.1.3.36), encoded by 47715__SBML_DOT\SBML_DOT__peg_._1397.
- S-Adenosyl-L-methionine + 2-Octaprenyl-6-methoxy-1,4-benzoquinone => S-Adenosyl-homocysteine + H+ + 2-Octaprenyl-3-methyl-6-methoxy-1,4-benzoquinone in the cytosol. rxn03397_c (EC 2.1.1.201), no gene assigned.
- NADPH + O2 + H+ + 2-Octaprenyl-3-methyl-6-methoxy-1,4-benzoquinone => H2O + NADP + 2-Octaprenyl-3-methyl-5-hydroxy-6-methoxy-1,4-benzoquinone in the cytosol. 2-Octaprenyl-3-methyl-6-methoxy-1,4-benzoquinone ,NADPH2:oxygen oxidoreductase (EC 1.14.13.-), no gene assigned.
- S-Adenosyl-L-methionine + 2-Octaprenyl-3-methyl-5-hydroxy-6-methoxy-1,4-benzoquinone => S-Adenosyl-homocysteine + H+ + Ubiquinone-8 in the cytosol. 3-demethylubiquinone-9 3-o-methyltransferase (EC 2.1.1.64), no gene assigned.
- S-Adenosyl-L-methionine + 2-Octaprenyl-6-hydroxyphenol => S-Adenosyl-homocysteine + H+ + 2-Octaprenyl-6-methoxyphenol in the cytosol. S-adenosyl-L-methionine:3-(all-trans-octaprenyl)benzene-1,2-diol 2-O-methyltransferase (EC 2.1.1.222), no gene assigned.
- 4-Hydroxybenzoate + Farnesylfarnesylgeraniol => PPi + H+ + 3-Octaprenyl-4-hydroxybenzoate in the cytosol. all-trans-octaprenyl-diphosphate:4-hydroxybenzoate 3-octaprenyltransferase (EC 2.5.1.-, 2.5.1.39), no gene assigned.
- H+ + 3-Octaprenyl-4-hydroxybenzoate => CO2 + 2-Octaprenylphenol in the cytosol. 3-octaprenyl-4-hydroxybenzoate carboxy-lyase (EC 4.1.1.-), no gene assigned.

Subsystem: Ubiquinone and other terpenoid-quinone biosynthesis